Glyoxylate and dicarboxylate metabolism in Corynebacterium striatum ATCC 6940
Subsystem of AGORA 1.03 Corynebacterium striatum ATCC 6940, a genome-scale metabolic model of Corynebacterium striatum ATCC 6940. It holds 5 reactions and 8 genes.

1. formamidase, EC 3.5.1.49
   Formamide + H2O -> Formate + Ammonium  (cytosol)

2. Formate Dehydrogenase, EC 1.2.1.2
   Formate + NAD+ -> CO2 + NADH  (cytosol)
   Genes: g.1991.peg.1815 or g.1991.peg.1964 or g.1991.peg.1368

3. Glyoxylate Oxidase
   glyoxylate + H2O + NAD+ -> 2 H+ + NADH + oxalate(2-)  (cytosol)
   Genes: g.1991.peg.613 or g.1991.peg.1265 or g.1991.peg.227

4. Glycerate Kinase, EC 2.7.1.165, 2.7.1.31
   ATP + D-glycerate -> D-Glycerate 2-phosphate + ADP + H+  (cytosol)
   Genes: g.1991.peg.2013

5. Phosphoglycolate Phosphatase, EC 3.1.3.18
   2-phosphonatoglycolate(3-) + H2O -> glycolate + phosphate  (cytosol)
   Genes: g.1991.peg.2306

Genes: g.1991.peg.1815, g.1991.peg.1964, g.1991.peg.1368, g.1991.peg.613, g.1991.peg.1265, g.1991.peg.227, g.1991.peg.2013, g.1991.peg.2306